Model Exported from COBRA Toolbox (emilpaulitz/PCM): MetaCyc:2-carboxy-1,4-naphthoquinol biosynthesis
Organism: an organism or community that the file does not name
7 reactions and 4 genes.

1. chorismate hydroxymutase, EC 5.4.4.2
   2 H+, proton + Chorismate <-> Isochorismate  (chloroplast)
   Genes: At1g18870 or At1g74710

2. 2-succinyl-5-enolpyruvyl-6-hydroxy-3-cyclohexene-1-carboxylate synthase, EC 2.2.1.9
   alpha-Ketoglutarate, 2-Oxoglutarate + 2 H+, proton + Isochorismate -> CO2, carbon dioxide + 2-Succinyl-5-enolpyruvyl-6-hydroxy-3-cyclohexene-1-carboxylate  (chloroplast)
   Genes: At1g68890/At1g68900
   Note: Imported from aragem model, gpr from Uniprot

3. 2-succinyl-6-hydroxy-2,4-cyclohexadiene-1-carboxylate synthase, EC 4.2.99.20
   2-Succinyl-5-enolpyruvyl-6-hydroxy-3-cyclohexene-1-carboxylate -> Pyruvate + H+, proton + (1R,6R)-6-Hydroxy-2-succinylcyclohexa-2,4-diene-1-carboxylate  (chloroplast)
   Genes: At1g68890/At1g68900
   Note: Imported from aragem model, gpr from Uniprot

4. O-succinylbenzoate:CoA ligase (AMP-forming), EC 6.2.1.26
   Adenosine 5-triphosphate + CoA + 3 H+, proton + 2-Succinylbenzoate -> Diphosphate, Pyrophosphate + Adenosine 5-monophosphate + 2-Succinylbenzoyl-CoA  (chloroplast)
   Genes: At1g30520
   Note: Imported from aragem model, gpr from Uniprot

5. 4-(2-carboxyphenyl)-4-oxobutanoyl-CoA dehydratase (cyclizing), EC 4.1.3.36
   2-Succinylbenzoyl-CoA -> H2O, water + 1,4-Dihydroxy-2-naphthoyl-CoA  (chloroplast)
   Note: Evidence and GPR from Uniprot or BRENDA

6. 1,4-dihydroxy-2-naphthoyl-CoA hydrolase, EC 3.1.2.28
   H2O, water + 1,4-Dihydroxy-2-naphthoyl-CoA <-> CoA + 4 H+, proton + 1,4-Dihydroxy-2-naphthoate  (chloroplast)

7. (1R,6R)-6-hydroxy-2-succinylcyclohexa-2,4-diene-1-carboxylate hydrolyase (2-succinylbenzoate-forming), EC 4.2.1.113
   (1R,6R)-6-Hydroxy-2-succinylcyclohexa-2,4-diene-1-carboxylate -> H2O, water + 2-Succinylbenzoate  (chloroplast)
   Genes: At1g68890/At1g68900
   Note: Imported from aragem model, gpr from Uniprot